One subsystem of Lactobacillus johnsonii ATCC 33200 (Tjmoutinho/Lactobacillus), a genome-scale metabolic model of Lactobacillus johnsonii ATCC 33200: 8 reactions and 7 genes.
The model file names no subsystems; reactions are grouped by the subsystem or pathway that their identifiers have in BiGG, VMH, KEGG or MetaCyc, so a group may be only a fragment of its pathway.

- H2O + Glycerophosphocholine => H+ + Glycerol-3-phosphate + Choline in the cytosol. sn-Glycero-3-phosphocholine glycerophosphohydrolase (EC 3.1.4.2, 3.1.4.46), encoded by 525330_._3_._peg_._1060 or 525330_._3_._peg_._1639.
- NADP + Glycerol-3-phosphate <=> NADPH + H+ + Glycerone-phosphate in the cytosol. sn-Glycerol-3-phosphate:NADP+ 2-oxidoreductase (EC 1.1.1.94), encoded by 525330_._3_._peg_._528 or 525330_._3_._peg_._528.
- NAD + Glycerol-3-phosphate <=> NADH + H+ + Glycerone-phosphate in the cytosol. sn-Glycerol-3-phosphate:NAD+ 2-oxidoreductase (EC 1.1.1.8, 1.1.1.94), encoded by 525330_._3_._peg_._528 or 525330_._3_._peg_._528.
- H2O + Glycerophosphoethanolamine <=> H+ + Glycerol-3-phosphate + Aminoethanol in the cytosol. sn-Glycero-3-phosphoethanolamine glycerophosphohydrolase (EC 3.1.4.2, 3.1.4.46), encoded by 525330_._3_._peg_._1060 or 525330_._3_._peg_._1639.
- CTP + Glycerol-3-phosphate <=> PPi + CDPglycerol in the cytosol. CTP:sn-glycerol-3-phosphate cytidylyltransferase (EC 2.7.7.39), encoded by 525330_._3_._peg_._26.
- Aminoethanol <=> NH3 + Acetaldehyde in the cytosol. ethanolamine ammonia-lyase (acetaldehyde-forming) (EC 4.3.1.7), encoded by 525330_._3_._peg_._1120.
- ATP + Choline <=> ADP + H+ + Phosphocholine in the cytosol. ATP:choline phosphotransferase (EC 2.7.1.32), encoded by 525330_._3_._peg_._935.
- CTP + Phosphoethanolamine <=> PPi + CDPethanolamine in the cytosol. CTP:ethanolamine-phosphate cytidylyltransferase (EC 2.7.7.14), encoded by 525330_._3_._peg_._123.

Subsystem: Glycerophospholipid metabolism